One subsystem of AGORA2 Salmonella enterica subsp enterica serovar Enteritidis str 607307 2, a genome-scale metabolic model of Salmonella enterica subsp enterica serovar Enteritidis str 607307 2, version 2.01: 75 reactions and 42 genes.

reaction | equation | compartment | EC | gene rule | PMID
2,3-Cyclic UMP 3-nucleotidohydrolase | 2,3-cyclic UMP(1-) + Water -> 3-UMP(2-) + proton | cytosol | 3.1.4.16 | SEEE3072_RS29740 | -
2,3-Cyclic CMP 3-nucleotidohydrolase | 2,3-Cyclic CMP + Water -> 3-cmp + proton | cytosol | 3.1.4.16 | SEEE3072_RS29740 | -
2,3-Cyclic AMP 3-nucleotidohydrolase | 2,3-Cyclic AMP + Water -> 3-AMP(2-) + proton | cytosol | 3.1.4.16 | SEEE3072_RS29740 | -
2,3-Cyclic GMP 3-nucleotidohydrolase | 2,3-Cyclic GMP + Water -> 3-GMP + proton | cytosol | 3.1.4.16 | SEEE3072_RS29740 | -
Adenylate Kinase | AMP + ATP <-> 2 ADP | cytosol | 2.7.4.3 | 887070.3.1464_17.peg | -
adenylate kinase (Inorganic triphosphate) | AMP + triphosphate(5-) <-> ADP + Diphosphate | cytosol | 2.7.4.3 | SEEE3072_RS31010 | -
Adentylate Kinase (GTP) | AMP + GTP <-> ADP + GDP | cytosol | 2.7.4.10, 2.7.4.4 | 887070.3.1464_17.peg | -
Adenylate Cyclase | ATP -> 3,5-cyclic AMP(1-) + Diphosphate | cytosol | 4.6.1.1 | (SEEE3072_RS37215 or SEEE3072_RS44560) or (SEEE3072_RS44560 or SEEE3072_RS37215) | -
ADPribose Diphosphatase | ADPribose + Water -> AMP + 2 proton + alpha-D-Ribose 5-phosphate | cytosol | 3.6.1.13 | SEEE3072_RS44640 | -
AMP nucleosidase | AMP + Water -> Adenine + alpha-D-Ribose 5-phosphate | cytosol | 3.2.2.4 | SEEE3072_RS35880 | -
Purine-Nucleoside Phosphorylase (Adenosine) | Adenosine + hydrogenphosphate <-> Adenine + alpha-D-Ribose 1-phosphate | cytosol | 2.4.2.1 | SEEE3072_RS26720 or SEEE3072_RS25100 | -
Purine-Nucleoside Phosphorylase (Xanthosine) | hydrogenphosphate + xanthosine <-> alpha-D-Ribose 1-phosphate + Xanthine | cytosol | 2.4.2.-, 2.4.2.1 | SEEE3072_RS26720 or SEEE3072_RS25100 | -
Ap4A hydrolase | P(1),P(4)-bis(5-adenosyl) tetraphosphate(4-) + Water -> 2 ADP + 2 proton | cytosol | 3.6.1.41 | SEEE3072_RS33895 | -
3, 5-Bisphosphate Nucleotidase | Water + adenosine 3,5-bismonophosphate(4-) -> AMP + hydrogenphosphate | cytosol | 3.1.3.7, 3.1.3.97 | SEEE3072_RS29745 | -
ATPcytidine 5-Phosphotransferase | ATP + Cytidine -> ADP + CMP + proton | cytosol | 2.7.1.213, 2.7.1.48 | SEEE3072_RS36450 | -
cytidine kinase (GTP) | Cytidine + GTP -> CMP + GDP + proton | cytosol | 2.7.1.213, 2.7.1.48 | SEEE3072_RS36450 | -
Cytidylate Kinase (CMP) | ATP + CMP <-> ADP + CDP | cytosol | 2.7.4.14, 2.7.4.25 | SEEE3072_RS42850 | -
adenylate kinase (CTP) | AMP + CTP <-> ADP + CDP | cytosol | - | 887070.3.1464_17.peg | -
Nucleoside-Diphosphate Kinase (ATP:CDP) | ATP + CDP <-> ADP + CTP | cytosol | 2.7.4.6 | SEEE3072_RS37495 | -
dCTP deaminase | CTP + Water + proton -> Ammonium + UTP | cytosol | 3.5.4.13 | SEEE3072_RS36445 | -
CTP Synthase (NH3) | ATP + Ammonium + UTP -> ADP + CTP + 2 proton + hydrogenphosphate | cytosol | 6.3.4.2 | SEEE3072_RS45830 | -
ribonucleoside-triphosphate reductase (CTP) | CTP + Reduced thioredoxin -> dCTP + Water + Oxidized thioredoxin | cytosol | 1.17.4.2 | SEEE3072_RS29885 | -
adenylate kinase (dCTP) | AMP + dCTP <-> ADP + dCDP | cytosol | - | 887070.3.1464_17.peg | -
Cytidylate Kinase (dCMP) | ATP + dCMP <-> ADP + dCDP | cytosol | 2.7.4.13, 2.7.4.14, 2.7.4.25 | SEEE3072_RS42850 | -
Nucleoside-Diphosphate Kinase (ATP:dCDP) | ATP + dCDP <-> ADP + dCTP | cytosol | 2.7.4.6 | SEEE3072_RS37495 | -
dCTP deaminase | dCTP + Water + proton -> dUTP + Ammonium | cytosol | 3.5.4.13 | SEEE3072_RS36445 | -
adenylate kinase (dUTP) | AMP + dUTP <-> ADP + dUDP | cytosol | - | 887070.3.1464_17.peg | -
Nucleoside-Diphosphate Kinase (ATP:dUDP) | ATP + dUDP <-> ADP + dUTP | cytosol | 2.7.4.6 | SEEE3072_RS37495 | -
UTPcytidine 5-phosphotransferase | Cytidine + UTP -> CMP + proton + UDP | cytosol | 2.7.1.48 | SEEE3072_RS36450 | -
Nucleoside-Diphosphate Kinase (ATP:UDP) | ATP + UDP <-> ADP + UTP | cytosol | 2.7.4.6 | 887070.3.2847_16.peg | -
ribonucleoside-triphosphate reductase (UTP) | Reduced thioredoxin + UTP -> dUTP + Water + Oxidized thioredoxin | cytosol | 1.17.4.2 | SEEE3072_RS29885 | -
Uridine triphosphate:AMP phosphotransferase | AMP + UTP <-> ADP + UDP | cytosol | 2.7.4.10 | 887070.3.1464_17.peg | -
Ribonucleoside-Diphosphate Reductase (CDP) | CDP + Reduced thioredoxin -> dCDP + Water + Oxidized thioredoxin | cytosol | 1.17.4.1 | SEEE3072_RS26020 or (SEEE3072_RS42485 and SEEE3072_RS42475 and SEEE3072_RS42480) or SEEE3072_RS26025 | -
Deoxyguanylate Kinase (dGMP:ATP) | ATP + dGMP <-> ADP + dGDP | cytosol | 2.7.4.12, 2.7.4.13, 2.7.4.8 | SEEE3072_RS27435 | -
adenylate kinase (dGTP) | AMP + dGTP <-> ADP + dGDP | cytosol | - | 887070.3.1464_17.peg | -
Nucleoside-Diphosphate Kinase (ATP:dGDP) | ATP + dGDP <-> ADP + dGTP | cytosol | 2.7.4.6 | SEEE3072_RS37495 | -
Deoxyuridine Kinase (ATP:Deoxyuridine) | ATP + Deoxyuridine -> ADP + dUMP + proton | cytosol | 2.7.1.145, 2.7.1.21 | SEEE3072_RS41870 | -
Thymidylate Synthase | dUMP + 5,10-Methylenetetrahydrofolate -> 7,8-Dihydrofolate + dTMP | cytosol | 2.1.1.45 | 887070.3.4599_20.peg | -
DTMP Kinase | ATP + dTMP -> ADP + dTDP | cytosol | 2.7.4.12, 2.7.4.13, 2.7.4.9 | SEEE3072_RS35335 | -
adenylate kinase (dTTP) | AMP + dTTP <-> ADP + dTDP | cytosol | - | 887070.3.1464_17.peg | -
Nucleoside-Diphosphate Kinase (ATP:dTDP) | ATP + dTDP <-> ADP + dTTP | cytosol | 2.7.4.6 | SEEE3072_RS37495 | -
Deoxyuridine Phosphorylase | Deoxyuridine + hydrogenphosphate <-> 2-Deoxy-D-ribose 1-phosphate + uracil | cytosol | 2.4.2.1, 2.4.2.2, 2.4.2.3, 2.4.2.4 | SEEE3072_RS26720 | -
guanosine-5-triphosphate,3-diphosphate diphosphatase | Guanosine 3-diphosphate 5-triphosphate + Water -> proton + hydrogenphosphate + Guanosine 3,5-bis(diphosphate) | cytosol | 3.6.1.40 | SEEE3072_RS37340 | -
guanosine-3,5-bis(diphosphate) 3-diphosphatase | Water + Guanosine 3,5-bis(diphosphate) -> GDP + Diphosphate | cytosol | 3.1.7.2 | SEEE3072_RS27425 or SEEE3072_RS45785 | -
Inosine hydrolase | Water + Inosine -> Hypoxanthine + D-ribose | cytosol | 3.2.2.8 | SEEE3072_RS26335 | -
Nucleoside-Diphosphate Kinase (ATP:GDP) | ATP + GDP <-> ADP + GTP | cytosol | 2.7.4.6 | SEEE3072_RS37495 | -
5-Nucleotidase (dAMP) | dAMP(2-) + Water -> 2-deoxyadenosine + hydrogenphosphate | cytosol | 3.1.3.5, 3.1.3.89 | SEEE3072_RS26430 or SEEE3072_RS40200 | -
Deoxyadenosine Deaminase | 2-deoxyadenosine + Water + proton -> Deoxyinosine + Ammonium | cytosol | 3.5.4.4 | SEEE3072_RS40375 | -
5-Nucleotidase (AMP) | AMP + Water -> Adenosine + hydrogenphosphate | cytosol | 3.1.3.5 | SEEE3072_RS40200 or SEEE3072_RS26430 | -
5-Nucleotidase (dGMP) | dGMP + Water -> Deoxyguanosine + hydrogenphosphate | cytosol | 3.1.3.5, 3.1.3.89 | SEEE3072_RS26430 or SEEE3072_RS40200 | -
Ribonucleoside-Diphosphate Reductase (ADP) | ADP + Reduced thioredoxin -> dADP + Water + Oxidized thioredoxin | cytosol | 1.17.4.1 | SEEE3072_RS26020 or (SEEE3072_RS42480 and SEEE3072_RS42475 and SEEE3072_RS42485) or SEEE3072_RS26025 | -
adenylate kinase (dATP) | AMP + dATP <-> ADP + dADP | cytosol | - | 887070.3.1464_17.peg | -
guanylate kinase (GMPdATP) | dATP + GMP <-> dADP + GDP | cytosol | 2.7.4.8 | SEEE3072_RS27435 | -
Nucleoside-Diphosphate Kinase (ATP:dADP) | ATP + dADP <-> ADP + dATP | cytosol | 2.7.4.6 | SEEE3072_RS37495 | -
ATP:AMP Phosphotransferase Ec:2.7.4.11 | ATP + dAMP(2-) <-> ADP + dADP | cytosol | 2.7.4.11 | SEEE3072_RS31010 | -
Ribonucleoside-Diphosphate Reductase (GDP) | GDP + Reduced thioredoxin -> dGDP + Water + Oxidized thioredoxin | cytosol | 1.17.4.1 | SEEE3072_RS26020 or (SEEE3072_RS42480 and SEEE3072_RS42475 and SEEE3072_RS42485) or SEEE3072_RS26025 | -
Ribonucleoside-Diphosphate Reductase (UDP) | Reduced thioredoxin + UDP -> dUDP + Water + Oxidized thioredoxin | cytosol | 1.17.4.1 | SEEE3072_RS26020 or (SEEE3072_RS42480 and SEEE3072_RS42485 and SEEE3072_RS42475) or SEEE3072_RS26025 | -
ribonucleoside-triphosphate reductase (ATP) | ATP + Reduced thioredoxin -> dATP + Water + Oxidized thioredoxin | cytosol | 1.17.4.2 | SEEE3072_RS29885 | -
ribonucleoside-triphosphate reductase (GTP) | GTP + Reduced thioredoxin -> dGTP + Water + Oxidized thioredoxin | cytosol | 1.17.4.2 | SEEE3072_RS29885 | -
Sulfate Adenylyltransferase | ATP + proton + sulfate -> 5-adenylyl sulfate(2-) + Diphosphate | cytosol | 2.7.7.4 | 887070.3.4679_10.peg or 887070.3.4680_9.peg | -
Adenylyl-Sulfate Kinase | 5-adenylyl sulfate(2-) + ATP -> ADP + proton + Phosphoadenosine phosphosulfate | cytosol | 2.7.1.25 | 887070.3.4681.peg | -
Thymidine Kinase (ATP:Thymidine) | ATP + Thymidine -> ADP + dTMP + proton | cytosol | 2.7.1.145, 2.7.1.21 | SEEE3072_RS41870 | -
uridylate kinase (UMP) | ATP + UMP -> ADP + UDP | cytosol | 2.7.4.22 | - | -
Adenylosuccinate Synthase | L-aspartate + GTP + IMP -> N6-(1,2-Dicarboxyethyl)-AMP + GDP + 2 proton + hydrogenphosphate | cytosol | 6.3.4.4 | 887070.3.1147.peg | -
ITPcytidine 5-phosphotransferase | Cytidine + ITP(3-) -> CMP + proton + IDP(3-) | cytosol | 2.7.4.14 | SEEE3072_RS42850 | -
Nucleoside-Diphosphate Kinase (ATP:IDP) | ATP + IDP(3-) <-> ADP + ITP(3-) | cytosol | 2.7.4.6 | SEEE3072_RS37495 | -
Guanylate Kinase (GMP:ATP) | ATP + GMP <-> ADP + GDP | cytosol | 2.7.4.8 | SEEE3072_RS27435 | -
GMP Reductase | GMP + 2 proton + Nicotinamide adenine dinucleotide phosphate - reduced -> IMP + Nicotinamide adenine dinucleotide phosphate + Ammonium | cytosol | 1.7.1.7 | 887070.3.2029.peg | -
IMP Dehydrogenase | Water + IMP + Nicotinamide adenine dinucleotide -> proton + Nicotinamide adenine dinucleotide - reduced + Xanthosine 5-phosphate | cytosol | 1.1.1.205 | 887070.3.93_19.peg | -
GMP Synthase | ATP + L-glutamine + Water + Xanthosine 5-phosphate -> AMP + L-glutamate + GMP + 2 proton + Diphosphate | cytosol | 6.3.5.2 | 887070.3.92_17.peg | -
5-Nucleotidase (GMP) | GMP + Water -> Guanosine + hydrogenphosphate | cytosol | 3.1.3.5 | SEEE3072_RS26430 or SEEE3072_RS40200 | -
Guanosine ribohydrolase | Guanosine + Water -> Guanine + D-ribose | cytosol | 3.2.2.1 | SEEE3072_RS26335 | -
guanosine kinase | ATP + Guanosine -> ADP + GMP + proton | cytosol | 2.7.1.73 | SEEE3072_RS30995 | -
5-Nucleotidase (XMP) | Water + Xanthosine 5-phosphate -> hydrogenphosphate + xanthosine | cytosol | 3.1.3.5 | SEEE3072_RS40200 or SEEE3072_RS26430 | -
Xanthosine hydrolase | Water + xanthosine -> D-ribose + Xanthine | cytosol | 3.2.2.8 | SEEE3072_RS26335 | -

Subsystem: Nucleotide interconversion